Cofactor biosynthesis: Lipoate biosynthesis in an organism or community that the file does not name
Subsystem of model_PCC7942_3HPP_SER_DEL_SOLARIS (yazid-hoblos/SOLARIS), a genome-scale metabolic model of an organism or community that the file does not name. It holds 3 reactions and 4 genes.
The model file names no subsystems; reactions are grouped by the subsystem or pathway that their identifiers have in BiGG, VMH, KEGG or MetaCyc, so a group may be only a fragment of its pathway.

- 2 S-Adenosyl-L-methionine + 2 L-Cysteine + 2 Reduced ferredoxin + Octanoate (protein bound) -> 2 L-Alanine + 2 5'-Deoxyadenosine + 2 Oxidized ferredoxin + Lipoate (protein bound) + 2 L-Methionine in the cytosol. Lipoate synthase, encoded by SYNPCC7942_RS11955 and SYNPCC7942_RS09790 and SYNPCC7942_RS02300.
- ATP + H+ + Lipoate -> Lipoyl-adenylate + Diphosphate in the cytosol. Lipoate-ATP adenylate transferase, encoded by SYNPCC7942_RS07220.
- Lipoyl-adenylate -> AMP + Lipoate (protein bound) in the cytosol. Lipoyl-adenylate protein ligase, encoded by SYNPCC7942_RS07220.

Genes: SYNPCC7942_RS11955, SYNPCC7942_RS09790, SYNPCC7942_RS02300, SYNPCC7942_RS07220